Transport in Hoylesella saccharolytica
Subsystem of 633701.0 (lanl/friendlyNets), a genome-scale metabolic model of Hoylesella saccharolytica. It holds 77 reactions and 49 genes.
The model file names no subsystems; reactions are grouped by the subsystem or pathway that their identifiers have in BiGG, VMH, KEGG or MetaCyc, so a group may be only a fragment of its pathway.

1. ADNt2r (rxn05318_c0)
   H+ [extracellular space] + Adenosine [extracellular space] <-> Adenosine [cytosol] + H+ [cytosol]
   Genes: EKX99865.1

2. Transport of dicarboxylates, extracellular (rxn05561_c0), EC 2.A.56.-.-
   Fumarate [extracellular space] + H+ [extracellular space] <-> Fumarate [cytosol] + H+ [cytosol]
   Genes: EKY00111.1

3. hydrogenase (ubiquinone-8: 2 protons) (periplasm) (rxn08734_c0), EC 1.18.99.1
   H2 [cytosol] + Ubiquinone-8 [cytosol] + 2 H+ [cytosol] -> Ubiquinol-8 [cytosol] + 2 H+ [extracellular space]
   Genes: EKX99515.1

4. Transport of succinate, extracellular (rxn05654_c0), EC 2.A.56.-.-
   Succinate [extracellular space] + H+ [extracellular space] <-> Succinate [cytosol] + H+ [cytosol]
   Genes: EKY00111.1

5. Lead (Pb+2) ABC transporter (rxn10344_c0)
   Pb [cytosol] + H2O [cytosol] + ATP [cytosol] -> Pb [extracellular space] + ADP [cytosol] + Phosphate [cytosol] + H+ [cytosol]
   Genes: EKX96232.1 or EKX98497.1

6. deoxyuridine transport in via proton symport (periplasm) (rxn08376_c0)
   Deoxyuridine [extracellular space] + H+ [extracellular space] <-> Deoxyuridine [cytosol] + H+ [cytosol]
   Genes: EKX99865.1

7. Cadmium-translocating P-type ATPase (rxn05516_c0), EC 3.6.3.3, 3.6.3.46, 3.A.3.-.-
   Cd2+ [cytosol] + H2O [cytosol] + ATP [cytosol] -> Cd2+ [extracellular space] + ADP [cytosol] + Phosphate [cytosol] + H+ [cytosol]
   Genes: EKX96232.1 or EKX98497.1

8. Cob(1)alamin transport via ABC system (periplasm) (rxn08192_c0), EC 3.6.3.33
   Cbl [extracellular space] + H2O [cytosol] + ATP [cytosol] -> Cbl [cytosol] + ADP [cytosol] + Phosphate [cytosol] + H+ [cytosol]
   Genes: EKY01118.1 or EKY01119.1 or EKX98439.1

9. INSt2r (rxn05316_c0)
   Inosine [extracellular space] + H+ [extracellular space] <-> H+ [cytosol] + Inosine [cytosol]
   Genes: EKX99865.1

10. Transport of cytidine, extracellular (rxn05198_c0)
   Cytidine [extracellular space] + H+ [extracellular space] <-> H+ [cytosol] + Cytidine [cytosol]
   Genes: EKX99865.1

11. calcium transport in/out via proton antiporter (rxn05514_c0), EC 2.A.19.-.-
   Ca2+ [cytosol] + H+ [extracellular space] <-> Ca2+ [extracellular space] + H+ [cytosol]
   Genes: EKX99614.1

12. Transport of thymidine, extracellular (rxn05200_c0)
   Thymidine [extracellular space] + H+ [extracellular space] <-> Thymidine [cytosol] + H+ [cytosol]
   Genes: EKX99865.1

13. chromate transport out via proton antiport (rxn05526_c0), EC 2.A.51.-.-
   chromate [cytosol] + H+ [extracellular space] <-> chromate [extracellular space] + H+ [cytosol]
   Genes: EKY00085.1 or EKY00086.1

14. potassium irreversible transport via proton symporter (rxn05595_c0), EC 2.A.37.-.-
   K+ [extracellular space] + H+ [extracellular space] <-> K+ [cytosol] + H+ [cytosol]
   Genes: EKX98574.1 or EKX98575.1

15. phosphate-transporting ATPase (rxn05145_c0), EC 3.6.3.27, 3.A.1.7.-, 7.3.2.1
   Phosphate [extracellular space] + H2O [cytosol] + ATP [cytosol] -> ADP [cytosol] + 2 Phosphate [cytosol] + H+ [cytosol]
   Genes: EKY01218.1 or EKX99861.1 or EKY01217.1

16. cytochrome oxidase bo3 (ubiquinol-8: 2.5 protons) (rxn10113_c0)
   0.5 O2 [cytosol] + 2.5 H+ [cytosol] + Ubiquinol-8 [cytosol] -> H2O [cytosol] + 2.5 H+ [extracellular space] + Ubiquinone-8 [cytosol]
   Genes: EKX96354.1 or (EKX99514.1 and EKX99515.1)

17. Transport of deoxyadenosine, extracellular (rxn05317_c0)
   Deoxyadenosine [extracellular space] + H+ [extracellular space] <-> Deoxyadenosine [cytosol] + H+ [cytosol]
   Genes: EKX99865.1

18. zinc transport via ABC system (rxn05150_c0), EC 3.A.1.15.-, 7.2.2.s
   Zn2+ [extracellular space] + H2O [cytosol] + ATP [cytosol] -> Zn2+ [cytosol] + ADP [cytosol] + Phosphate [cytosol] + H+ [cytosol]
   Genes: EKY04277.1 or EKY04276.1 or EKY03264.1

19. Uridine permease (rxn05199_c0)
   Uridine [extracellular space] + H+ [extracellular space] <-> H+ [cytosol] + Uridine [cytosol]
   Genes: EKX99865.1

20. Transport of deoxycytidine, extracellular (rxn05205_c0)
   Deoxycytidine [extracellular space] + H+ [extracellular space] <-> H+ [cytosol] + Deoxycytidine [cytosol]
   Genes: EKX99865.1

21. Galactitol transport via PEP:Pyr PTS (rxn05567_c0)
   Dulcose [extracellular space] + Phosphoenolpyruvate [cytosol] <-> Galactitol 1-phosphate [cytosol] + Pyruvate [cytosol]
   Genes: EKY03301.1

22. D-xylose transport in via proton symport (rxn05671_c0)
   Xylose [extracellular space] + H+ [extracellular space] <-> Xylose [cytosol] + H+ [cytosol]
   Genes: EKY03644.1

23. deoxyguanosine transport in via proton symport (periplasm) (rxn08323_c0)
   Deoxyguanosine [extracellular space] + H+ [extracellular space] <-> H+ [cytosol] + Deoxyguanosine [cytosol]
   Genes: EKX99865.1

24. Xanthine ion-coupled transport (rxn05202_c0), EC 2.A.40.-.-
   XAN [extracellular space] + H+ [extracellular space] <-> XAN [cytosol] + H+ [cytosol]
   Genes: EKX96960.1

25. NADH dehydrogenase (ubiquinone-8 & 3.5 protons) (rxn10122_c0), EC 1.6.5.3
   NADH [cytosol] + 4.5 H+ [cytosol] + Ubiquinone-8 [cytosol] <-> NAD [cytosol] + 3.5 H+ [extracellular space] + Ubiquinol-8 [cytosol]
   Genes: EKX99633.1 and EKX99640.1 and EKX99631.1 and EKX99634.1 and EKX99633.1 and EKX99632.1 and EKX99636.1 and EKX99637.1 and EKX99641.1 and EKX99635.1 and (EKX99639.1 or EKX99638.1)

26. deoxyinosine transport in via proton symport (periplasm) (rxn08343_c0)
   Deoxyinosine [extracellular space] + H+ [extracellular space] <-> Deoxyinosine [cytosol] + H+ [cytosol]
   Genes: EKX99865.1

27. iron (II) transport via diffusion (extracellular to periplasm) (rxn08475_c0)
   Fe2+ [cytosol] <-> Fe2+ [extracellular space]
   Genes: EKX99671.1 or EKX96880.1

28. Proton sodium antiport (rxn05209_c0)
   Na+ [extracellular space] + H+ [cytosol] <-> Na+ [cytosol] + H+ [extracellular space]
   Genes: EKY01018.1 or EKX99572.1 or EKX97293.1 or EKX97293.1 or EKY03554.1 or EKX99614.1

29. Guanosine ion-coupled transport (rxn05204_c0)
   Guanosine [extracellular space] + H+ [extracellular space] <-> H+ [cytosol] + Guanosine [cytosol]
   Genes: EKX99865.1

30. Mercury (Hg+2) ABC transporter (periplasm) (rxn08715_c0)
   Hg2+ [cytosol] + H2O [cytosol] + ATP [cytosol] -> Hg2+ [extracellular space] + ADP [cytosol] + Phosphate [cytosol] + H+ [cytosol]
   Genes: EKX96232.1 or EKX98497.1

31. D-malate transport in via proton symport (rxn05603_c0)
   D-Malate [extracellular space] + H+ [extracellular space] <-> D-Malate [cytosol] + H+ [cytosol]
   Genes: EKY00111.1

32. phosphate transport in/out via three Na+ symporter (rxn05313_c0), EC 2.A.58.-.-
   Phosphate [extracellular space] + 3 Na+ [extracellular space] <-> Phosphate [cytosol] + 3 Na+ [cytosol]
   Genes: EKX98395.1

33. cytochrome oxidase bd (menaquinol-8: 2 protons) (periplasm) (rxn08287_c0)
   0.5 O2 [cytosol] + 2 H+ [cytosol] + Menaquinol 8 [cytosol] -> H2O [cytosol] + 2 H+ [extracellular space] + Menaquinone 8 [cytosol]
   Genes: EKX99515.1 or EKX96354.1 or EKX99514.1

34. L-fucose transport via proton symport (rxn05691_c0)
   L-Fucose [extracellular space] + H+ [extracellular space] <-> H+ [cytosol] + L-Fucose [cytosol]
   Genes: EKY03290.1

35. Vitamin ABC transport (rxn05187_c0)
   Vitamin B12 [extracellular space] + H2O [cytosol] + ATP [cytosol] -> Vitamin B12 [cytosol] + ADP [cytosol] + Phosphate [cytosol] + H+ [cytosol]
   Genes: EKY01119.1 or EKY01118.1 or EKX98439.1

36. Uracil permease (rxn05197_c0), EC 2.A.40.-.-
   Uracil [extracellular space] + H+ [extracellular space] <-> H+ [cytosol] + Uracil [cytosol]
   Genes: EKX97273.1 or EKX97273.1

37. L-rhamnose transport via proton symport (rxn05646_c0)
   L-Rhamnose [extracellular space] + H+ [extracellular space] <-> H+ [cytosol] + L-Rhamnose [cytosol]
   Genes: EKX97245.1

38. L-lysine transport out via proton antiport reversible (rxn05305_c0)
   L-Lysine [cytosol] + H+ [extracellular space] <-> L-Lysine [extracellular space] + H+ [cytosol]
   Genes: EKY02360.1

39. adenine transport in via proton symport (rxn05491_c0)
   Adenine [extracellular space] + H+ [extracellular space] <-> H+ [cytosol] + Adenine [cytosol]
   Genes: EKX99865.1

40. Adenosylcobalamin transport via ABC system (periplasm) (rxn08070_c0), EC 3.6.3.33
   Calomide [extracellular space] + H2O [cytosol] + ATP [cytosol] -> ADP [cytosol] + Phosphate [cytosol] + H+ [cytosol] + Calomide [cytosol]
   Genes: EKY01119.1 or EKY01118.1 or EKX98439.1

41. TRANS-RXN-213.ce (rxn27362_c0)
   Oxalate [extracellular space] + Formate [cytosol] <-> Formate [extracellular space] + Oxalate [cytosol]
   Genes: EKY03470.1

42. H2Ot5 (rxn05319_c0)
   H2O [cytosol] -> H2O [extracellular space]

43. Mg2+-importing ATPase (rxn08924_c0), EC 3.6.3.2, 7.2.2.m
   Mg [extracellular space] + H2O [cytosol] + ATP [cytosol] -> Mg [cytosol] + ADP [cytosol] + Phosphate [cytosol] + H+ [cytosol]

44. ATP phosphohydrolase (ferric-ion-transporting) (rxn05195_c0), EC 3.6.3.30, 7.2.2.e
   fe3 [extracellular space] + H2O [cytosol] + ATP [cytosol] -> fe3 [cytosol] + ADP [cytosol] + Phosphate [cytosol] + H+ [cytosol]

45. O2 transport via diffusion (rxn05468_c0)
   O2 [extracellular space] <-> O2 [cytosol]

46. CO2 transporter via diffusion (rxn05467_c0)
   CO2 [extracellular space] <-> CO2 [cytosol]

47. Trimetaphosphate transport in via proton symport (rxn05722_c0)
   H+ [extracellular space] + Thiamine phosphate [extracellular space] -> H+ [cytosol] + Thiamine phosphate [cytosol]

48. NMN permease (periplasm) (rxn08995_c0)
   Nicotinamide ribonucleotide [extracellular space] -> Nicotinamide ribonucleotide [cytosol]

49. Transport of 7,8-diaminononanoate, extracellular (rxn09689_c0)
   7-8-Diaminononanoate [cytosol] + H+ [cytosol] -> H+ [extracellular space] + 7-8-Diaminononanoate [extracellular space]

50. S-adenosylmethionine permease SAM3 (rxn09696_c0)
   S-Adenosyl-L-methionine [extracellular space] + H+ [extracellular space] -> S-Adenosyl-L-methionine [cytosol] + H+ [cytosol]

51. Dephospho-CoA transporter (rxn13781_c0)
   2 H+ [extracellular space] + Dephospho-CoA [extracellular space] -> 2 H+ [cytosol] + Dephospho-CoA [cytosol]

52. spermidine transport via ABC system (rxn05175_c0), EC 3.6.3.31
   H2O [cytosol] + ATP [cytosol] + Spermidine [extracellular space] -> ADP [cytosol] + Phosphate [cytosol] + H+ [cytosol] + Spermidine [cytosol]

53. Heme transport via ABC system (rxn05148_c0)
   H2O [cytosol] + ATP [cytosol] + Heme [extracellular space] -> ADP [cytosol] + Phosphate [cytosol] + Heme [cytosol] + H+ [cytosol]

54. L-tryptophan transport in via proton symport (rxn05663_c0), EC 2.A.3.1.-
   L-Tryptophan [extracellular space] + H+ [extracellular space] -> L-Tryptophan [cytosol] + H+ [cytosol]

55. Tetradecanoate transport via proton symport (rxn10163_c0)
   H+ [extracellular space] + Myristic acid [extracellular space] -> H+ [cytosol] + Myristic acid [cytosol]

56. manganese transport in via proton symport (rxn05618_c0), EC 2.A.55.-.-
   Mn2+ [extracellular space] + H+ [extracellular space] -> Mn2+ [cytosol] + H+ [cytosol]

57. cobalt (Co+2) transport via diffusion (extracellular to periplasm) (rxn08241_c0)
   Co2+ [extracellular space] -> Co2+ [cytosol]

58. Transport of 8-amino-7-oxononanoate, extracellular (rxn09701_c0)
   H+ [extracellular space] + 8-Amino-7-oxononanoate [extracellular space] -> H+ [cytosol] + 8-Amino-7-oxononanoate [cytosol]

59. thiosulfate transport via ABC system (rxn05176_c0), EC 3.6.3.25, 7.3.2.d
   H2O [cytosol] + ATP [cytosol] + H2S2O3 [extracellular space] -> ADP [cytosol] + Phosphate [cytosol] + H+ [cytosol] + H2S2O3 [cytosol]

60. M-diaminopimelic acid ABC transport (periplasm) (rxn08304_c0), EC 7.4.2.-
   H2O [cytosol] + ATP [cytosol] + meso-2,6-Diaminopimelate [extracellular space] -> ADP [cytosol] + Phosphate [cytosol] + H+ [cytosol] + meso-2,6-Diaminopimelate [cytosol]

61. folate transport via proton simport (rxn05255_c0)
   H+ [extracellular space] + Folate [extracellular space] -> H+ [cytosol] + Folate [cytosol]

62. 1,2 diacylglycerol transport via flipping (periplasm to cytoplasm, n-C18:0) (rxn07917_c0)
   1,2-Diacyl-sn-glycerol dioctadecanoyl [extracellular space] -> 1,2-Diacyl-sn-glycerol dioctadecanoyl [cytosol]

63. ATP phosphohydrolase (disaccharide-importing) (rxn18575_c0), EC 3.6.3.18
   H2O [cytosol] + ATP [cytosol] + Sucrose [extracellular space] -> ADP [cytosol] + Phosphate [cytosol] + H+ [cytosol] + Sucrose [cytosol]

64. L-cystine transport via ABC system (rxn10415_c0), EC 3.A.1.3.-
   H2O [cytosol] + ATP [cytosol] + L-Cystine [extracellular space] -> ADP [cytosol] + Phosphate [cytosol] + H+ [cytosol] + L-Cystine [cytosol]

65. Reduced glutathione via ABC system (periplasm) (rxn08676_c0), EC 7.4.2.i
   H2O [cytosol] + ATP [cytosol] + GSH [extracellular space] -> ADP [cytosol] + Phosphate [cytosol] + GSH [cytosol] + H+ [cytosol]

66. 2-Aminoethylphosphonate transport via ABC system (rxn30453_c0)
   H2O [cytosol] + ATP [cytosol] + Ciliatine [extracellular space] -> Ciliatine [cytosol] + ADP [cytosol] + Phosphate [cytosol] + H+ [cytosol]

67. N-acetylmuramate transport via PEP:Pyr PTS (periplasm) (rxn08048_c0)
   Phosphoenolpyruvate [cytosol] + N-Acetylmuramate [extracellular space] -> Pyruvate [cytosol] + MurNAc 6-phosphate [cytosol]

68. magnesium (Mg+2) transport in/out via proton antiport (periplasm) (rxn08921_c0)
   2 H+ [cytosol] + Mg [extracellular space] -> 2 H+ [extracellular space] + Mg [cytosol]

69. TRANS-RXNBWI-115525 (rxn29260_c0)
   H+ [cytosol] + fe3 [extracellular space] -> H+ [extracellular space] + fe3 [cytosol]

70. Copper transport via ABC system (rxn10481_c0)
   Cu2+ [extracellular space] + H2O [cytosol] + ATP [cytosol] -> Cu2+ [cytosol] + ADP [cytosol] + Phosphate [cytosol] + H+ [cytosol]
   Genes: EKX96232.1 or EKX98497.1

71. Copper-transporting ATPase (rxn05528_c0), EC 3.6.3.-, 3.6.3.4, 3.A.3.-.-
   H2O [cytosol] + ATP [cytosol] + Cu2+ [cytosol] -> ADP [cytosol] + Phosphate [cytosol] + Cu2+ [extracellular space] + H+ [cytosol]
   Genes: EKX96232.1 or EKX98497.1

72. arginine/ornithine antiporter (periplasm) (rxn08153_c0)
   L-Arginine [extracellular space] + Ornithine [cytosol] <-> Ornithine [extracellular space] + L-Arginine [cytosol]
   Genes: EKY00571.1

73. ornithine transport via diffusion (extracellular to periplasm) (rxn09048_c0)
   Ornithine [extracellular space] -> Ornithine [cytosol]

74. chloride (Cl-1) transport via diffusion (extracellular to periplasm) (rxn08234_c0)
   Cl- [cytosol] <-> Cl- [extracellular space]
   Genes: EKX97506.1 or EKX97506.1

75. Chloride/proton antiport (rxn08233_c0)
   H+ [cytosol] + 2 Cl- [extracellular space] -> H+ [extracellular space] + 2 Cl- [cytosol]

76. cytochrome-aa oxidase (2 protons translocated) (rxn14424_c0)
   cytochrome-aa-red [cytosol] + 0.5 O2 [cytosol] + 4 H+ [cytosol] -> cytochrome-aa-ox [cytosol] + H2O [cytosol] + 2 H+ [extracellular space]

77. cytochrome-aa reductase (menaquinol: 2 protons) (rxn14423_c0)
   Menaquinol 8 [cytosol] + cytochrome-aa-ox [cytosol] -> 2 H+ [extracellular space] + Menaquinone 8 [cytosol] + cytochrome-aa-red [cytosol]